Phenylalanine, tyrosine and tryptophan biosynthesis in an organism or community that the file does not name
Subsystem of LF_bin_17_pep (JianfengLiu1/Biohydrogen_GEMs_iMeta), a genome-scale metabolic model of an organism or community that the file does not name. It holds 3 reactions and 2 genes.
The model file names no subsystems; reactions are grouped by the subsystem or pathway that their identifiers have in BiGG, VMH, KEGG or MetaCyc, so a group may be only a fragment of its pathway.

- Chorismate + Ammonium => Anthranilate + H2O + H+ + Pyruvate in the cytosol. Anthranilate synthase 2 (EC 4.1.3.27), encoded by LF_bin_17_GM001211.
- L-Arogenate => CO2 + H2O + L-Phenylalanine in the cytosol. L-Arogenate hydro-lyase (EC 4.2.1.51, 4.2.1.91), encoded by LF_bin_17_GM000018.
- L-Arogenate + NAD+ => CO2 + H+ + NADH + L-Tyrosine in the cytosol. ARNO, no gene assigned.

Genes: LF_bin_17_GM001211, LF_bin_17_GM000018